A KEGG organism pathway
Organism: Methanococcus maripaludis KA1 (Prokaryotes > Archaea > Methanobacteriota > Methanococcus)
The steps and any description are KEGG's general ones. This genome's genes are matched to them by orthology.

Reaction sequence 1
1) Chorismate => Anthranilate. Chorismate + Ammonia <=> Anthranilate + Pyruvate + H2O (R00985, EC 4.1.3.27). Catalysed by anthranilate synthase component I: trpE (MMKA1_11650); anthranilate synthase component II: trpG (MMKA1_11640). Alternatively: Chorismate + L-Glutamine <=> Anthranilate + Pyruvate + L-Glutamate (R00986, EC 4.1.3.27). Catalysed by anthranilate synthase component I: trpE; anthranilate synthase component II: trpG.
2) Anthranilate <=> N-(5-Phospho-D-ribosyl)anthranilate. N-(5-Phospho-D-ribosyl)anthranilate + Diphosphate <=> Anthranilate + 5-Phospho-alpha-D-ribose 1-diphosphate (R01073, EC 2.4.2.18). Catalysed by anthranilate phosphoribosyltransferase: trpD (MMKA1_11660).
3) N-(5-Phospho-D-ribosyl)anthranilate <=> 1-(2-Carboxyphenylamino)-1-deoxy-D-ribulose 5-phosphate (R03509, EC 5.3.1.24). Catalysed by phosphoribosylanthranilate isomerase: trpF (MMKA1_11630).
4) 1-(2-Carboxyphenylamino)-1-deoxy-D-ribulose 5-phosphate <=> Indoleglycerol phosphate. 1-(2-Carboxyphenylamino)-1-deoxy-D-ribulose 5-phosphate <=> Indoleglycerol phosphate + CO2 + H2O (R03508, EC 4.1.1.48). Catalysed by indole-3-glycerol phosphate synthase: trpC (MMKA1_11670).
5) Indoleglycerol phosphate <=> L-Tryptophan. L-Serine + Indoleglycerol phosphate <=> L-Tryptophan + D-Glyceraldehyde 3-phosphate + H2O (R02722, EC 4.2.1.20). Catalysed by tryptophan synthase alpha chain: trpA (MMKA1_11610); tryptophan synthase beta chain: trpB (MMKA1_11620).

Reaction sequence 2 (genes listed for only part of it)
1) Phosphoenolpyruvate + D-Erythrose 4-phosphate => 2-Dehydro-3-deoxy-D-arabino-heptonate 7-phosphate. Reaction R01826. No gene is listed for this step.
2) 2-Dehydro-3-deoxy-D-arabino-heptonate 7-phosphate => 3-Dehydroquinate. Reaction R03083. No gene is listed for this step.
3) 3-Dehydroquinate <=> 3-Dehydroshikimate. 3-Dehydroquinate <=> 3-Dehydroshikimate + H2O (R03084, EC 4.2.1.10). Catalysed by 3-dehydroquinate dehydratase I: aroD (MMKA1_16180).
4) 3-Dehydroshikimate <=> Shikimate. Shikimate + NADP+ <=> 3-Dehydroshikimate + NADPH + H+ (R02413, EC 1.1.1.25). Catalysed by shikimate dehydrogenase: aroE (MMKA1_10350).
5) Shikimate => Shikimate 3-phosphate. ATP + Shikimate <=> ADP + Shikimate 3-phosphate (R02412, EC 2.7.1.71). Catalysed by shikimate kinase: aroK (MMKA1_03280).
6) Shikimate 3-phosphate <=> 5-O-(1-Carboxyvinyl)-3-phosphoshikimate. Phosphoenolpyruvate + Shikimate 3-phosphate <=> Orthophosphate + 5-O-(1-Carboxyvinyl)-3-phosphoshikimate (R03460, EC 2.5.1.19). Catalysed by 3-phosphoshikimate 1-carboxyvinyltransferase: aroA (MMKA1_13800).
7) 5-O-(1-Carboxyvinyl)-3-phosphoshikimate => Chorismate. 5-O-(1-Carboxyvinyl)-3-phosphoshikimate <=> Chorismate + Orthophosphate (R01714, EC 4.2.3.5). Catalysed by chorismate synthase: aroC (MMKA1_15560).

Reaction sequence 3
1) Chorismate <=> Prephenate (R01715, EC 5.4.99.5). Catalysed by chorismate mutase: aroQ (MMKA1_06260).
2) Prephenate => Phenylpyruvate. Prephenate <=> Phenylpyruvate + H2O + CO2 (R01373, EC 4.2.1.51). Catalysed by prephenate dehydratase: pheA (MMKA1_17570).
3) Phenylpyruvate <=> L-Phenylalanine. L-Phenylalanine + 2-Oxoglutarate <=> Phenylpyruvate + L-Glutamate (R00694, EC 2.6.1.1, 2.6.1.9). Catalysed by aspartate aminotransferase: MMKA1_12510; histidinol-phosphate aminotransferase: hisC (MMKA1_13910).

Reaction sequence 4
1) Chorismate <=> Prephenate. Reaction R01715 (aroQ), as in step 1 of reaction sequence 3.
2) Prephenate <=> 3-(4-Hydroxyphenyl)pyruvate. Prephenate + NAD+ <=> 3-(4-Hydroxyphenyl)pyruvate + CO2 + NADH + H+ (R01728, EC 1.3.1.12). Catalysed by prephenate dehydrogenase: MMKA1_17400.
3) 3-(4-Hydroxyphenyl)pyruvate <=> L-Tyrosine. L-Tyrosine + 2-Oxoglutarate <=> 3-(4-Hydroxyphenyl)pyruvate + L-Glutamate (R00734, EC 2.6.1.1, 2.6.1.9). Catalysed by aspartate aminotransferase: MMKA1_12510; histidinol-phosphate aminotransferase: hisC.

Further reactions
* L-Arogenate => L-Phenylalanine. L-Arogenate <=> L-Phenylalanine + H2O + CO2 (R00691, EC 4.2.1.51). Catalysed by prephenate dehydratase: pheA.
* Indoleglycerol phosphate <=> Indole. Indoleglycerol phosphate <=> Indole + D-Glyceraldehyde 3-phosphate (R02340, EC 4.2.1.20). Catalysed by tryptophan synthase alpha chain: trpA; tryptophan synthase beta chain: trpB.
* Indole => L-Tryptophan. L-Serine + Indole <=> L-Tryptophan + H2O (R00674, EC 4.2.1.20). Catalysed by tryptophan synthase alpha chain: trpA; tryptophan synthase beta chain: trpB.
* D-Fructose 1,6-bisphosphate => 6-Deoxy-5-ketofructose 1-phosphate. Methylglyoxal + D-Fructose 1,6-bisphosphate <=> D-Glyceraldehyde 3-phosphate + 6-Deoxy-5-ketofructose 1-phosphate (R10049, EC 2.2.1.11). Catalysed by fructose-bisphosphate aldolase / 6-deoxy-5-ketofructose 1-phosphate synthase: fba (MMKA1_03000).
* 6-Deoxy-5-ketofructose 1-phosphate + L-Aspartate 4-semialdehyde => 2-Amino-3,7-dideoxy-D-threo-hept-6-ulosonic acid. L-Aspartate 4-semialdehyde + 6-Deoxy-5-ketofructose 1-phosphate <=> 2-Amino-3,7-dideoxy-D-threo-hept-6-ulosonic acid + Hydroxypyruvaldehyde phosphate (R08568, EC 2.2.1.10). Catalysed by fructose-bisphosphate aldolase / 2-amino-3,7-dideoxy-D-threo-hept-6-ulosonate synthase: MMKA1_07380.
* 2-Amino-3,7-dideoxy-D-threo-hept-6-ulosonic acid => 3-Dehydroquinate. 2-Amino-3,7-dideoxy-D-threo-hept-6-ulosonic acid + H2O + NAD+ <=> 3-Dehydroquinate + Ammonia + NADH + H+ (R08569, EC 1.4.1.24). Catalysed by 3-dehydroquinate synthase II: aroB (MMKA1_00060).
* D-Fructose 1-phosphate => 6-Deoxy-5-ketofructose 1-phosphate. Methylglyoxal + D-Fructose 1-phosphate <=> D-Glyceraldehyde + 6-Deoxy-5-ketofructose 1-phosphate (R10050, EC 2.2.1.11). Catalysed by fructose-bisphosphate aldolase / 6-deoxy-5-ketofructose 1-phosphate synthase: fba.

This pathway is Phenylalanine, tyrosine and tryptophan biosynthesis - Methanococcus maripaludis KA1.
KEGG pathway mmak00400
Class: Metabolism > Amino acid metabolism

Modules complete in this genome
* Tryptophan biosynthesis, chorismate => tryptophan (M00023)
